One subsystem of PlantCoreMetabolism v2.0.0 (ljs1002/A-role-for-fermentation-in-aerobic-conditions-as-revealed-by-computational-analysis), a genome-scale metabolic model of an organism or community that the file does not name: 3 reactions.

1. ACETYL-COA-CARBOXYLTRANSFER-RXN:Acetyl-CoA carboxylase, EC 6.4.1.2
   0.1 aATP + H2CO3 + ACETYL-COA + 0.9 ATP → MALONYL-COA + 0.2 aADP + 0.9 H+ + 0.8 ADP + Pi  (plastid)

2. MALONYL-COA-ACP-TRANSACYL-RXN:[Acyl-carrier protein] S-malonyltransferase, EC 2.3.1.39
   MALONYL-COA + ACP → CO-A + MALONYL_ACP  (plastid)

3. 2.3.1.180-RXN:Beta-ketoacyl-acyl-carrier-protein synthase III
   ACETYL-COA + MALONYL_ACP + H+ → Acetoacetyl_ACPs + CARBON-DIOXIDE + CO-A  (plastid)

Subsystem: fattyacidbiosynthesisinitiationI